One subsystem of output_orthofinder_from_HS (PaulineGHG/aucomana), a genome-scale metabolic model of an organism or community that the file does not name: 3 reactions and 5 genes.

1. glucosamine-6-phosphate isomerase
   α-D-glucosamine 6-phosphate + H2O <-> β-D-fructofuranose 6-phosphate + ammonium  (cytosol)
   Genes: (ECIAI1_0656) or (ECIAI1_3898)

2. N-acetylglucosamine kinase
   N-Acetyl-D-glucosamine + ATP -> N-acetyl-D-glucosamine 6-phosphate + ADP + H+  (cytosol)
   Genes: ECIAI1_1156

3. N-acetylglucosamine-6-phosphate deacetylase
   N-acetyl-D-glucosamine 6-phosphate + H2O -> D-glucosamine 6-phosphate + acetate  (cytosol)
   Genes: (ECIAI1_0655) or (ECIAI1_3285)

Genes: ECIAI1_0656, ECIAI1_3898, ECIAI1_1156, ECIAI1_0655, ECIAI1_3285

Subsystem: chitin derivatives degradation